One subsystem of AGORA2 Salmonella enterica subsp enterica serovar Enteritidis str SE15 1, a genome-scale metabolic model of Salmonella enterica subsp enterica serovar Enteritidis str SE15 1, version 2.01: 36 reactions and 30 genes.

1. Cobinamide adenyltransferase, EC 2.5.1.17
   ATP + Cobinamide + H+ <-> Adenosyl cobinamide + triphosphate(5-)  (cytosol)
   Genes: SEEE151_RS39955

2. Adenosyl cobinamide kinase, EC 2.7.1.156
   Adenosyl cobinamide + ATP -> Adenosyl cobinamide phosphate + ADP + H+  (cytosol)
   Genes: SEEE151_RS39065 or (WP_000951810.1 or SEEE151_RS30045)

3. Adenosyl cobinamide phosphate guanyltransferase, EC 2.7.1.156
   Adenosyl cobinamide phosphate + GTP + H+ -> Adenosine-GDP-cobinamide + Diphosphate  (cytosol)
   Genes: 925126.3.3240_35.peg

4. Adenosylcobalamin 5-phosphate synthase, EC 3.1.3.73
   Adenosine-GDP-cobinamide + N1-(alpha-D-ribosyl)-5,6-dimethylbenzimidazole -> Adenosylcobalamin + GMP + H+  (cytosol)
   Genes: 925126.3.3241_37.peg

5. Adenosyl cobinamide kinase (GTP), EC 2.7.1.156
   Adenosyl cobinamide + GTP -> Adenosyl cobinamide phosphate + GDP + H+  (cytosol)
   Genes: SEEE151_RS39065 or (SEEE151_RS30045 or WP_000951810.1)

6. NADH cobIIalamin oxidoreductase, EC 1.16.1.4
   2 Cob(I)alamin + H+ + NAD+ <-> 2 Cob(II)alamin + NADH  (cytosol)
   Genes: SEEE151_RS38895

7. precorrin-3B C17-methyltransferase, EC 2.1.1.131
   S-Adenosyl-L-methionine + cobalt-precorrin 3 -> S-Adenosyl-L-homocysteine + cobalt-precorrin 4  (cytosol)
   Genes: 925126.3.3229_9.peg or 925126.3.3230_9.peg

8. S adenosyl L methionine precorrin 1 C methyltransferase
   S-Adenosyl-L-methionine + Precorrin 1 <-> S-Adenosyl-L-homocysteine + dihydrosirohydrochlorin  (cytosol)
   Genes: SEEE151_RS40485

9. S adenosyl L methionine uroporphyrinogen III C methyltransferase
   S-Adenosyl-L-methionine + Uroporphyrinogen III <-> S-Adenosyl-L-homocysteine + H+ + Precorrin 1  (cytosol)
   Genes: SEEE151_RS40485

10. precorrin-2 C20-methyltransferase, EC 2.1.1.130
   S-Adenosyl-L-methionine + dihydrosirohydrochlorin -> S-Adenosyl-L-homocysteine + H+ + Precorrin 3 A  (cytosol)
   Genes: 925126.3.3233.peg

11. sirohydrochlorin dehydrogenase (NAD), EC 1.3.1.76, 2.1.1.107
   dihydrosirohydrochlorin + NAD+ -> H+ + NADH + sirohydrochlorin  (cytosol)
   Genes: 925126.3.3532_1_2.peg or 925126.3.3532_1_2.peg

12. sirohydrochlorin cobaltochelatase, irreversible, EC 4.99.1.3
   Co2+ + sirohydrochlorin -> cobalt-precorrin 2 + H+  (cytosol)
   Genes: 925126.3.3232_3.peg

13. sirohydrochlorin ferrochelatase, EC 2.1.1.107, 1.3.1.76, 4.99.1.4
   Fe2+ + sirohydrochlorin -> 3 H+ + Siroheme  (cytosol)
   Genes: SEEE151_RS40485 or SEEE151_RS39035

14. precorrin-4 C11-methyltransferase, EC 2.1.1.133
   S-Adenosyl-L-methionine + cobalt-precorrin 4 -> S-Adenosyl-L-homocysteine + cobalt-precorrin 5 + H+  (cytosol)

15. precorrin-5 C1-methyltransferase, EC 2.1.1.-
   S-Adenosyl-L-methionine + cobalt-precorrin 5 + H2O -> Acetaldehyde + S-Adenosyl-L-homocysteine + cobalt-precorrin 6 + H+  (cytosol)

16. precorrin-6A reductase, EC 1.3.1.54
   cobalt-precorrin 6 + H+ + NADPH -> cobalt-dihydro-precorrin 6 + NADP+  (cytosol)
   Genes: 925126.3.3231_15.peg

17. precorrin-6Y C5,15-methyltransferase (decarboxylating), EC 2.1.1.132
   2 S-Adenosyl-L-methionine + cobalt-dihydro-precorrin 6 -> 2 S-Adenosyl-L-homocysteine + CO2 + cobalt-precorrin 8 + H+  (cytosol)
   Genes: 925126.3.3226_21.peg

18. precorrin-8X methylmutase, EC 5.4.1.2
   cobalt-precorrin 8 <-> Cobyrinate  (cytosol)
   Genes: 925126.3.3224_24.peg

19. Cob(II)yrinate a,c-diamide synthase (glutamine-hydrolysing), EC 6.3.1.-
   2 ATP + Cobyrinate + 2 L-glutamine + H2O -> 2 ADP + Cob(II)yrinate a,c diamide + 2 L-glutamate + H+ + Diphosphate  (cytosol)
   Genes: 925126.3.3222_27.peg

20. cob(II)yrinic acid a,c-diamide reductase, EC 1.16.8.1
   2 Cob(II)yrinate a,c diamide + NADH -> 2 Cob(I)yrinate a,c diamide + H+ + NAD+  (cytosol)

21. cob(I)yrinic acid a,c-diamide adenosyltransferase, EC 2.5.1.17
   ATP + Cob(I)yrinate a,c diamide + H+ -> Adenosyl cobyrinate diamide + triphosphate(5-)  (cytosol)
   Genes: 925126.3.3207_31.peg or 925126.3.3421_31.peg

22. adenosylcobyric acid synthase (glutamine-hydrolysing), EC 6.3.5.10
   Adenosyl cobyrinate diamide + 4 ATP + 4 L-glutamine + 4 H2O -> adenosyl-cobyric acid + 4 ADP + 4 L-glutamate + 4 H+ + 4 phosphate  (cytosol)
   Genes: 925126.3.3239.peg

23. adenosylcobinamide-phosphate synthase, EC 6.3.1.10
   adenosyl-cobyric acid + 1-Aminopropan-2-ol + ATP -> Adenosyl cobinamide + ADP + H+ + phosphate  (cytosol)
   Genes: 925126.3.1106.peg or 925126.3.3240_35.peg

24. adenosylcobinamide-phosphate synthase, EC 6.3.1.10
   adenosyl-cobyric acid + D-1-Aminopropan-2-ol O-phosphate + ATP -> Adenosyl cobinamide phosphate + ADP + H+ + phosphate  (cytosol)
   Genes: 925126.3.3223_33.peg

25. Precorrin-5 C1-methyltransferase, step 2
   S-Adenosyl-L-methionine + Cobalt-precorrin-5b -> S-Adenosyl-L-homocysteine + cobalt-precorrin 6  (cytosol)
   Genes: 925126.3.3225_13.peg

26. Oxygen Independent coproporphyrinogen-III oxidase, EC 1.3.99.22
   2 S-Adenosyl-L-methionine + Coproporphyrinogen III -> 2 CO2 + 2 5-Deoxyadenosine + 2 L-methionine + Protoporphyrinogen IX  (cytosol)
   Genes: SEEE151_RS27995

27. protoporphyrinogen oxidase (anaerobic), EC 1.3.3.4
   3 Fumarate + Protoporphyrinogen IX -> Protoporphyrin + 3 Succinate  (cytosol)
   Genes: SEEE151_RS27295

28. L threonine kinase, EC 2.7.1.177
   ATP + L-threonine -> ADP + H+ + L-Threonine O-3-phosphate  (cytosol)

29. threonine-phosphate decarboxylase, EC 4.1.1.81
   H+ + L-Threonine O-3-phosphate -> D-1-Aminopropan-2-ol O-phosphate + CO2  (cytosol)
   Genes: 925126.3.2673.peg

30. precorrin-3B C17-methyltransferase, EC 2.1.1.131
   S-Adenosyl-L-methionine + Precorrin 3B -> S-Adenosyl-L-homocysteine + 3 H+ + Precorrin 4  (cytosol)
   Genes: 925126.3.3229_9.peg or 925126.3.3230_9.peg

31. precorrin-4 C11-methyltransferase, EC 2.1.1.133
   S-Adenosyl-L-methionine + Precorrin 4 -> S-Adenosyl-L-homocysteine + H+ + Precorrin 5  (cytosol)
   Genes: 925126.3.3228.peg

32. precorrin-6A reductase, EC 1.3.1.54
   H+ + NADPH + Precorrin 6A -> NADP+ + Precorrin 6B  (cytosol)
   Genes: 925126.3.3231_15.peg

33. precorrin-6Y C5,15-methyltransferase (decarboxylating), EC 2.1.1.132
   2 S-Adenosyl-L-methionine + Precorrin 6B -> 2 S-Adenosyl-L-homocysteine + CO2 + 2 H+ + Precorrin 8  (cytosol)
   Genes: 925126.3.3227_17.peg

34. precorrin-8X methylmutase, EC 5.4.1.2
   H+ + Precorrin 8 -> Hydrogenobyrinate  (cytosol)
   Genes: 925126.3.3224_24.peg

35. Hydrogenobyrinate  <=> Hydrogenobyrinate a,c diamide, EC 6.3.5.9, 6.3.5.11
   2 ATP + 2 L-glutamine + H2O + Hydrogenobyrinate -> 2 ADP + 2 L-glutamate + H+ + Hydrogenobyrinate a,c diamide + Diphosphate  (cytosol)
   Genes: 925126.3.3222_27.peg

36. alpha-ribazole 5-phosphate phosphatase, EC 3.1.3.-
   N1-(5-Phospho-alpha-D-ribosyl)-5,6-dimethylbenzimidazole + H2O -> phosphate + N1-(alpha-D-ribosyl)-5,6-dimethylbenzimidazole  (cytosol)
   Genes: SEEE151_RS36435

Genes: 925126.3.3240_35.peg, 925126.3.1106.peg, 925126.3.3223_33.peg, 925126.3.3239.peg, SEEE151_RS39065, WP_000951810.1, SEEE151_RS30045, 925126.3.3241_37.peg, SEEE151_RS39955, SEEE151_RS38895, 925126.3.3229_9.peg, 925126.3.3230_9.peg, 925126.3.3225_13.peg, 925126.3.3226_21.peg, 925126.3.3231_15.peg, 925126.3.3224_24.peg, SEEE151_RS27995, 925126.3.3207_31.peg, 925126.3.3421_31.peg, 925126.3.3222_27.peg, SEEE151_RS40485, 925126.3.3228.peg, 925126.3.3233.peg, 925126.3.3227_17.peg, SEEE151_RS27295, SEEE151_RS36435, 925126.3.3232_3.peg, 925126.3.3532_1_2.peg, SEEE151_RS39035, 925126.3.2673.peg

Subsystem: Vitamin B12 metabolism